Cardiolipin Biosynthesis CL(18:0/18:1(9Z)/20:2(11Z,14Z)/20:2(11Z,14Z)) (SMP0212554)

Organism: Homo sapiens
Category: Metabolite Pathway / Metabolic

Summary:
Cardiolipin (CL) is an important component of the inner mitochondrial membrane where it constitutes about 20% of the total lipid composition. It is essential for the optimal function of numerous enzymes that are involved in mitochondrial energy metabolism (Wikipedia). Cardiolipin biosynthesis occurs mainly in the mitochondria, but there also exists an alternative synthesis route for CDP-diacylglycerol that takes place in the endoplasmic reticulum. This second route may supplement this pathway. All membrane-localized enzymes are coloured dark green in the image. First, dihydroxyacetone phosphate (or glycerone phosphate) from glycolysis is used by the cytosolic enzyme glycerol-3-phosphate dehydrogenase [NAD(+)] to synthesize sn-glycerol 3-phosphate. Second, the mitochondrial outer membrane enzyme glycerol-3-phosphate acyltransferase esterifies an acyl-group to the sn-1 position of sn-glycerol 3-phosphate to form 1-acyl-sn-glycerol 3-phosphate (lysophosphatidic acid or LPA). Third, the enzyme 1-acyl-sn-glycerol-3-phosphate acyltransferase converts LPA into phosphatidic acid (PA or 1,2-diacyl-sn-glycerol 3-phosphate) by esterifying an acyl-group to the sn-2 position of the glycerol backbone. PA is then transferred to the inner mitochondrial membrane to continue cardiolipin synthesis. Fourth, magnesium-dependent phosphatidate cytidylyltransferase catalyzes the conversion of PA into CDP-diacylglycerol. Fifth, CDP-diacylglycerol--glycerol-3-phosphate 3-phosphatidyltransferase synthesizes phosphatidylglycerophosphate (PGP). Sixth, phosphatidylglycerophosphatase and protein-tyrosine phosphatase dephosphorylates PGP to form phosphatidylglycerol (PG). Last, cardiolipin synthase catalyzes the synthesis of cardiolipin by transferring a phosphatidyl group from a second CDP-diacylglycerol to PG. It requires a divalent metal cation cofactor.

Reactions among these elements:
1. Dihydroxyacetone phosphate + NADH => Glycerol 3-phosphate + NAD; catalyst: Glycerol-3-phosphate dehydrogenase [NAD(+)], cytoplasmic (GPD1)
2. LysoPA(18:0/0:0) + Oleoyl-CoA => PA(18:0/18:1(9Z)) + Coenzyme A; catalyst: 1-Acyl-sn-glycerol-3-phosphate acyltransferase epsilon (AGPAT5)
3. Cytidine triphosphate + PA(18:0/18:1(9Z)) => Pyrophosphate + CDP-DG(18:0/18:1(9Z)); catalyst: Phosphatidate cytidylyltransferase 2 (CDS2)
4. CDP-DG(18:0/18:1(9Z)) + Glycerol 3-phosphate => PGP(18:0/18:1(9Z)) + Cytidine monophosphate; catalyst: CDP-diacylglycerol--glycerol-3-phosphate 3-phosphatidyltransferase, mitochondrial (PGS1)

Proteins:
Glycerol-3-phosphate dehydrogenase [NAD(+)], cytoplasmic (GPD1, P21695); 1-Acyl-sn-glycerol-3-phosphate acyltransferase epsilon (AGPAT5, Q9NUQ2); Phosphatidate cytidylyltransferase 2 (CDS2, O95674); CDP-diacylglycerol--glycerol-3-phosphate 3-phosphatidyltransferase, mitochondrial (PGS1, Q32NB8); Phosphatidylglycerophosphatase and protein-tyrosine phosphatase 1 (PTPMT1, Q8WUK0); Cardiolipin synthase (CRLS1, Q9UJA2); Glycerol-3-phosphate acyltransferase

Genes in the diagram:
GPAM

Metabolites:
CDP-DG(18:0/18:1(9Z)); Coenzyme A; Cytidine monophosphate; Cytidine triphosphate; Dihydroxyacetone phosphate; Glycerol 3-phosphate; Heptadecanoyl-CoA; Hydrogen Ion; LysoPA(18:0/0:0); NAD; NADH; Oleoyl-CoA; PA(18:0/18:1(9Z)); PG(16:0/16:0); PGP(18:0/18:1(9Z)); Phosphate; Pyrophosphate; Water

References:
PMID 16678169, PMID 21173190, PMID 22409430, PMID 16460752, PMID 24549054, PMID 7772607, PMID 14702039, PMID 17974005